# Nucleotide metabolism - Corynebacterium diphtheriae BH8
KEGG pathway cdb01232
Organism: Corynebacterium diphtheriae BH8 (Prokaryotes > Bacteria > Actinomycetota > Corynebacterium)
Genes are placed on KEGG's reference pathway by orthology. The organism may not use every step.
Class: Pathway map

Deoxyribonucleotide biosynthesis, ADP/GDP/CDP/UDP => dATP/dGTP/dCTP/dUTP (module M00053, complete in this genome)
Step 1: ADP => dADP. dADP + Thioredoxin disulfide + H2O <=> Thioredoxin + ADP (R02017, EC 1.17.4.1). Catalysed by ribonucleoside-diphosphate reductase alpha chain: nrdE (CDBH8_1835); ribonucleoside-diphosphate reductase beta chain: nrdF1 (CDBH8_1833), nrdF (CDBH8_1895), nrdF2 (CDBH8_1897).
Step 2: dADP <=> dATP. ATP + dADP <=> ADP + dATP (R01137, EC 2.7.4.6). Catalysed by nucleoside-diphosphate kinase: ndk (CDBH8_1755).
Step 3: New starting compound: GDP => dGDP. dGDP + Thioredoxin disulfide + H2O <=> GDP + Thioredoxin (R02019, EC 1.17.4.1). Catalysed by ribonucleoside-diphosphate reductase alpha chain: nrdE; ribonucleoside-diphosphate reductase beta chain: nrdF1, nrdF, nrdF2.
Step 4: dGDP <=> dGTP. ATP + dGDP <=> ADP + dGTP (R01857, EC 2.7.4.6). Catalysed by nucleoside-diphosphate kinase: ndk.
Step 5: New starting compound: CDP => dCDP. dCDP + Thioredoxin disulfide + H2O <=> Thioredoxin + CDP (R02024, EC 1.17.4.1). Catalysed by ribonucleoside-diphosphate reductase alpha chain: nrdE; ribonucleoside-diphosphate reductase beta chain: nrdF1, nrdF, nrdF2.
Step 6: dCDP <=> dCTP. ATP + dCDP <=> ADP + dCTP (R02326, EC 2.7.4.6). Catalysed by nucleoside-diphosphate kinase: ndk.
Step 7: New starting compound: UDP <=> dUDP. dUDP + Thioredoxin disulfide + H2O <=> Thioredoxin + UDP (R02018, EC 1.17.4.1). Catalysed by ribonucleoside-diphosphate reductase alpha chain: nrdE; ribonucleoside-diphosphate reductase beta chain: nrdF1, nrdF, nrdF2.
Step 8: dUDP <=> dUTP. ATP + dUDP <=> ADP + dUTP (R02331, EC 2.7.4.6). Catalysed by nucleoside-diphosphate kinase: ndk.

Pyrimidine deoxyribonucleotide biosynthesis, UDP => dTTP (module M00938, complete in this genome)
Step 1: UDP <=> dUDP. Reaction R02018 (nrdE, nrdF1, nrdF, nrdF2), as in step 7 of module M00053.
Step 2: dUDP <=> dUTP. Reaction R02331 (ndk), as in step 8 of module M00053.
Step 3: dUTP => dUMP. dUTP + H2O <=> dUMP + Diphosphate (R02100, EC 3.6.1.23). Catalysed by dUTP diphosphatase: dut2 (CDBH8_1394).
Step 4: dUMP => dTMP. dUMP + 5,10-Methylenetetrahydrofolate <=> Dihydrofolate + dTMP (R02101, EC 2.1.1.45). Catalysed by thymidylate synthase: thyA (CDBH8_0782). Alternatively: 5,10-Methylenetetrahydrofolate + dUMP + NADPH + H+ <=> Tetrahydrofolate + dTMP + NADP+ (R06613, EC 2.1.1.148). Catalysed by thymidylate synthase (FAD): CDBH8_1459.
Step 5: dTMP => dTDP. ATP + dTMP <=> ADP + dTDP (R02094, EC 2.7.4.9). Catalysed by dTMP kinase: tmk (CDBH8_0654).
Step 6: dTDP <=> dTTP. ATP + dTDP <=> ADP + dTTP (R02093, EC 2.7.4.6). Catalysed by nucleoside-diphosphate kinase: ndk.

Guanine ribonucleotide biosynthesis, IMP => GDP,GTP (module M00050, complete in this genome)
Step 1: IMP => Xanthosine 5'-phosphate. IMP + NAD+ + H2O <=> Xanthosine 5'-phosphate + NADH + H+ (R01130, EC 1.1.1.205). Catalysed by IMP dehydrogenase: guaB (CDBH8_0533), CDBH8_0534.
Step 2: Xanthosine 5'-phosphate => GMP. ATP + Xanthosine 5'-phosphate + Ammonia <=> AMP + Diphosphate + GMP (R01230, EC 6.3.5.2). Catalysed by GMP synthase (glutamine-hydrolysing): guaA (CDBH8_0548), CDBH8_1263. Alternatively: ATP + Xanthosine 5'-phosphate + L-Glutamine + H2O <=> AMP + Diphosphate + GMP + L-Glutamate (R01231, EC 6.3.5.2). Catalysed by GMP synthase (glutamine-hydrolysing): guaA, CDBH8_1263.
Step 3: GMP <=> GDP. ATP + GMP <=> ADP + GDP (R00332, EC 2.7.4.8). Catalysed by guanylate kinase: gmk (CDBH8_1305).
Step 4: GDP <=> GTP. ATP + GDP <=> ADP + GTP (R00330, EC 2.7.4.6). Catalysed by nucleoside-diphosphate kinase: ndk.

Adenine ribonucleotide biosynthesis, IMP => ADP,ATP (module M00049, complete in this genome)
Step 1: IMP => N6-(1,2-Dicarboxyethyl)-AMP. GTP + IMP + L-Aspartate <=> GDP + Orthophosphate + N6-(1,2-Dicarboxyethyl)-AMP (R01135, EC 6.3.4.4). Catalysed by adenylosuccinate synthase: purA (CDBH8_2029).
Step 2: N6-(1,2-Dicarboxyethyl)-AMP => AMP. N6-(1,2-Dicarboxyethyl)-AMP <=> Fumarate + AMP (R01083, EC 4.3.2.2). Catalysed by adenylosuccinate lyase: purB (CDBH8_1903).
Step 3: AMP <=> ADP. ATP + AMP <=> 2 ADP (R00127, EC 2.7.4.3). Catalysed by adenylate kinase: adk (CDBH8_0493).
Step 4: ADP <=> ATP. ATP + NDP <=> ADP + Nucleoside triphosphate (R00331, EC 2.7.4.6). Catalysed by nucleoside-diphosphate kinase: ndk.

Adenine ribonucleotide degradation, AMP => Urate (module M00958, partly present)
Step 1: AMP => IMP. Reaction R00181. No gene is listed for this step.
Step 2: IMP => Inosine. IMP + H2O <=> Inosine + Orthophosphate (R01126, EC 3.1.3.5). Catalysed by 5'-nucleotidase: CDBH8_1667.
Step 3: From the substrate of step 1: AMP => Adenosine. AMP + H2O <=> Adenosine + Orthophosphate (R00183, EC 3.1.3.5). Catalysed by 5'-nucleotidase: CDBH8_1667.
Step 4: Adenosine => Inosine. Adenosine + H2O <=> Inosine + Ammonia (R01560, EC 3.5.4.4). Catalysed by adenosine deaminase: CDBH8_0596; purine-nucleoside/S-methyl-5'-thioadenosine phosphorylase / adenosine deaminase: CDBH8_1580.
Step 5: Inosine <=> Hypoxanthine. Inosine + Orthophosphate <=> Hypoxanthine + alpha-D-Ribose 1-phosphate (R01863, EC 2.4.2.1). Catalysed by purine-nucleoside phosphorylase: deoD (CDBH8_0223); purine-nucleoside/S-methyl-5'-thioadenosine phosphorylase / adenosine deaminase: CDBH8_1580.
Step 6: Hypoxanthine => Xanthine. Reaction R01768 or R01769. No gene is listed for this step.
Step 7: Xanthine => Urate. Reaction R02103 or R02107. No gene is listed for this step.

Pyrimidine ribonucleotide biosynthesis, UMP => UDP/UTP,CDP/CTP (module M00052, partly present)
Step 1: UMP <=> UDP. ATP + UMP <=> ADP + UDP (R00158, EC 2.7.4.22). Catalysed by uridylate kinase: pyrH (CDBH8_1503).
Step 2: UDP <=> UTP. ATP + UDP <=> ADP + UTP (R00156, EC 2.7.4.6). Catalysed by nucleoside-diphosphate kinase: ndk.
Step 3: UTP => CTP. Reaction R00571 or R00573. No gene is listed for this step.
Step 4: CTP <=> CDP. ATP + CDP <=> ADP + CTP (R00570, EC 2.7.4.6). Catalysed by nucleoside-diphosphate kinase: ndk.

Guanine ribonucleotide degradation, GMP => Urate (module M00959, partly present)
Step 1: GMP => Guanosine. GMP + H2O <=> Guanosine + Orthophosphate (R01227, EC 3.1.3.5). Catalysed by 5'-nucleotidase: CDBH8_1667.
Step 2: Guanosine <=> Guanine. Guanosine + Orthophosphate <=> Guanine + alpha-D-Ribose 1-phosphate (R02147, EC 2.4.2.1). Catalysed by purine-nucleoside phosphorylase: deoD; purine-nucleoside/S-methyl-5'-thioadenosine phosphorylase / adenosine deaminase: CDBH8_1580.
Step 3: Guanine => Xanthine. Reaction R01676. No gene is listed for this step.
Step 4: Xanthine => Urate. Reaction R02103 or R02107. No gene is listed for this step.

Further reactions
- Adenine <=> AMP. AMP + Diphosphate <=> Adenine + 5-Phospho-alpha-D-ribose 1-diphosphate (R00190, EC 2.4.2.7). Catalysed by adenine phosphoribosyltransferase: apt (CDBH8_1342).
- Hypoxanthine => IMP. IMP + Diphosphate <=> Hypoxanthine + 5-Phospho-alpha-D-ribose 1-diphosphate (R01132, EC 2.4.2.8). Catalysed by hypoxanthine phosphoribosyltransferase: hpt (CDBH8_1969).
- dGTP => Deoxyguanosine. dGTP + H2O <=> Deoxyguanosine + Triphosphate (R01856, EC 3.1.5.1). Catalysed by dGTPase: dgt (CDBH8_1676).
- dGMP => Deoxyguanosine. dGMP + H2O <=> Deoxyguanosine + Orthophosphate (R01968, EC 3.1.3.5). Catalysed by 5'-nucleotidase: CDBH8_1667.
- Deoxyguanosine <=> Guanine. Deoxyguanosine + Orthophosphate <=> Guanine + 2-Deoxy-D-ribose 1-phosphate (R01969, EC 2.4.2.1). Catalysed by purine-nucleoside phosphorylase: deoD.
- Guanine => GMP. GMP + Diphosphate <=> Guanine + 5-Phospho-alpha-D-ribose 1-diphosphate (R01229, EC 2.4.2.8). Catalysed by hypoxanthine phosphoribosyltransferase: hpt.
- dGMP <=> dGDP. ATP + dGMP <=> ADP + dGDP (R02090, EC 2.7.4.8). Catalysed by guanylate kinase: gmk.
- Uracil => UMP. UMP + Diphosphate <=> Uracil + 5-Phospho-alpha-D-ribose 1-diphosphate (R00966, EC 2.4.2.9). Catalysed by uracil phosphoribosyltransferase: upp (CDBH8_0600); pyrimidine operon attenuation protein / uracil phosphoribosyltransferase: pyrR (CDBH8_1312).
- UMP => Uridine. UMP + H2O <=> Uridine + Orthophosphate (R00963, EC 3.1.3.5). Catalysed by 5'-nucleotidase: CDBH8_1667.
- Uridine => Uracil. Uridine + H2O <=> Uracil + D-Ribose (R01080, EC 3.2.2.3). Catalysed by inosine/uridine nucleosidase: iunH (CDBH8_1726).
- CMP => Cytidine. CMP + H2O <=> Cytidine + Orthophosphate (R00511, EC 3.1.3.5). Catalysed by 5'-nucleotidase: CDBH8_1667.
- CMP <=> CDP. ATP + CMP <=> ADP + CDP (R00512, EC 2.7.4.25). Catalysed by CMP/dCMP kinase: cmk (CDBH8_1178).
- Cytidine => Uridine. Cytidine + H2O <=> Uridine + Ammonia (R01878, EC 3.5.4.5). Catalysed by cytidine deaminase: cdd (CDBH8_1942).
- dUMP => dUDP. ATP + dUMP <=> ADP + dUDP (R02098, EC 2.7.4.9). Catalysed by dTMP kinase: tmk.
- dUMP => Deoxyuridine. dUMP + H2O <=> Deoxyuridine + Orthophosphate (R02102, EC 3.1.3.5). Catalysed by 5'-nucleotidase: CDBH8_1667.
- dCMP => Deoxycytidine. dCMP + H2O <=> Deoxycytidine + Orthophosphate (R01664, EC 3.1.3.5). Catalysed by 5'-nucleotidase: CDBH8_1667.
- dCMP <=> dCDP. ATP + dCMP <=> ADP + dCDP (R01665, EC 2.7.4.25). Catalysed by CMP/dCMP kinase: cmk.
- Deoxycytidine => Deoxyuridine. Deoxycytidine + H2O <=> Deoxyuridine + Ammonia (R02485, EC 3.5.4.5). Catalysed by cytidine deaminase: cdd.
- dCTP => dUTP. dCTP + H2O <=> dUTP + Ammonia (R02325, EC 3.5.4.13). Catalysed by dCTP deaminase: dcd (CDBH8_2123).
- dTMP => Thymidine. dTMP + H2O <=> Thymidine + Orthophosphate (R01569, EC 3.1.3.5). Catalysed by 5'-nucleotidase: CDBH8_1667.
- Thymidine <=> Thymine. Thymidine + Orthophosphate <=> Thymine + 2-Deoxy-D-ribose 1-phosphate (R01570, EC 2.4.2.4). Catalysed by thymidine phosphorylase: deoA (CDBH8_1941).
- dTTP => dTMP. dTTP + H2O <=> dTMP + Diphosphate (R11323, EC 3.6.1.-). Catalysed by nucleoside triphosphate pyrophosphatase: maf (CDBH8_0612).
- Inosine => Hypoxanthine. Inosine + H2O <=> Hypoxanthine + D-Ribose (R01770, EC 3.2.2.1, 3.2.2.2). Catalysed by purine nucleosidase: CDBH8_2336; inosine/uridine nucleosidase: iunH.
- Adenosine => Adenine. Adenosine + H2O <=> Adenine + D-Ribose (R01245, EC 3.2.2.1). Catalysed by purine nucleosidase: CDBH8_2336.
- Adenosine <=> Adenine. Adenosine + Orthophosphate <=> Adenine + alpha-D-Ribose 1-phosphate (R01561, EC 2.4.2.1). Catalysed by purine-nucleoside phosphorylase: deoD; purine-nucleoside/S-methyl-5'-thioadenosine phosphorylase / adenosine deaminase: CDBH8_1580.
- Xanthine => Xanthosine 5'-phosphate. Xanthosine 5'-phosphate + Diphosphate <=> Xanthine + 5-Phospho-alpha-D-ribose 1-diphosphate (R02142, EC 2.4.2.8). Catalysed by hypoxanthine phosphoribosyltransferase: hpt.
- Xanthosine 5'-phosphate => Xanthosine. Xanthosine 5'-phosphate + H2O <=> Xanthosine + Orthophosphate (R02719, EC 3.1.3.5). Catalysed by 5'-nucleotidase: CDBH8_1667.
- Xanthosine => Xanthine. Xanthosine + H2O <=> Xanthine + D-Ribose (R02143, EC 3.2.2.1). Catalysed by purine nucleosidase: CDBH8_2336.
- Xanthosine <=> Xanthine. Xanthosine + Orthophosphate <=> Xanthine + alpha-D-Ribose 1-phosphate (R02297, EC 2.4.2.1). Catalysed by purine-nucleoside phosphorylase: deoD.
- ATP => dATP. ATP + Formate <=> dATP + CO2 + H2O (R11634, EC 1.1.98.6). Catalysed by ribonucleoside-triphosphate reductase (formate): CDBH8_0403.
- GTP => dGTP. GTP + Formate <=> dGTP + CO2 + H2O (R11633, EC 1.1.98.6). Catalysed by ribonucleoside-triphosphate reductase (formate): CDBH8_0403.
- UTP => UMP. UTP + H2O <=> UMP + Diphosphate (R00662, EC 3.6.1.-). Catalysed by nucleoside triphosphate pyrophosphatase: maf.
- UTP => dUTP. UTP + Formate <=> dUTP + CO2 + H2O (R11635, EC 1.1.98.6). Catalysed by ribonucleoside-triphosphate reductase (formate): CDBH8_0403.
- CTP => CMP. CTP + H2O <=> CMP + Diphosphate (R00515, EC 3.6.1.-). Catalysed by nucleoside triphosphate pyrophosphatase: maf.
- CTP => dCTP. CTP + Formate <=> dCTP + CO2 + H2O (R11636, EC 1.1.98.6). Catalysed by ribonucleoside-triphosphate reductase (formate): CDBH8_0403.
- Guanosine => Guanine. Guanosine + H2O <=> Guanine + D-Ribose (R01677, EC 3.2.2.1). Catalysed by purine nucleosidase: CDBH8_2336.
- XTP => Xanthosine 5'-phosphate. XTP + H2O <=> Xanthosine 5'-phosphate + Diphosphate (R02720, EC 3.6.1.66). Catalysed by XTP/dITP diphosphohydrolase: CDBH8_1818.
- dIDP <=> dITP. ATP + dIDP <=> ADP + dITP (R03530, EC 2.7.4.6). Catalysed by nucleoside-diphosphate kinase: ndk.
- dITP => 2'-Deoxyinosine 5'-phosphate. dITP + H2O <=> 2'-Deoxyinosine 5'-phosphate + Diphosphate (R03531, EC 3.6.1.66). Catalysed by XTP/dITP diphosphohydrolase: CDBH8_1818.
- 2'-Deoxyinosine 5'-phosphate => Deoxyinosine. 2'-Deoxyinosine 5'-phosphate + H2O <=> Deoxyinosine + Orthophosphate (R12958, EC 3.1.3.5). Catalysed by 5'-nucleotidase: CDBH8_1667.
- Deoxyinosine <=> Hypoxanthine. Deoxyinosine + Orthophosphate <=> Hypoxanthine + 2-Deoxy-D-ribose 1-phosphate (R02748, EC 2.4.2.1). Catalysed by purine-nucleoside phosphorylase: deoD.
- IDP <=> ITP. ATP + IDP <=> ADP + ITP (R00722, EC 2.7.4.6). Catalysed by nucleoside-diphosphate kinase: ndk.
- dAMP <=> dADP. ATP + dAMP <=> ADP + dADP (R01547, EC 2.7.4.3). Catalysed by adenylate kinase: adk.
- dAMP => Deoxyadenosine. dAMP + H2O <=> Deoxyadenosine + Orthophosphate (R02088, EC 3.1.3.5). Catalysed by 5'-nucleotidase: CDBH8_1667.
- Deoxyadenosine => Deoxyinosine. Deoxyadenosine + H2O <=> Deoxyinosine + Ammonia (R02556, EC 3.5.4.4). Catalysed by adenosine deaminase: CDBH8_0596.
- Deoxyadenosine <=> Adenine. Deoxyadenosine + Orthophosphate <=> Adenine + 2-Deoxy-D-ribose 1-phosphate (R02557, EC 2.4.2.1). Catalysed by purine-nucleoside phosphorylase: deoD.

Modules complete in this genome
- Adenine ribonucleotide biosynthesis, IMP => ADP,ATP (M00049)
- Guanine ribonucleotide biosynthesis, IMP => GDP,GTP (M00050)
- Deoxyribonucleotide biosynthesis, ADP/GDP/CDP/UDP => dATP/dGTP/dCTP/dUTP (M00053)
- Pyrimidine deoxyribonucleotide biosynthesis, UDP => dTTP (M00938)
